267212.13 (emmamglass/ProbioticsAndWomensHealth): Benzoate degradation
Organism: Neisseria bacilliformis
9 reactions and 10 genes.
The model file names no subsystems; reactions are grouped by the subsystem or pathway that their identifiers have in BiGG, VMH, KEGG or MetaCyc, so a group may be only a fragment of its pathway.
Gene identifiers with a prefix, such as nel:NELON_10245, appear to be sequence matches in KEGG and can belong to other species.

reaction | equation | compartment | EC | gene rule | PMID
rxn02483_c: 4-Carboxymuconolactone carboxy-lyase | 4-Carboxymuconolactone + H+ -> 3-oxoadipate-enol-lactone + CO2 | cytosol | 4.1.1.44 | nel:NELON_10245 or ecor:SAMEA4412678_0860 or asi:ASU2_08870 or sfo:Z042_26190 or koa:H3L93_00260 | -
rxn02144_c: 4-Carboxymethylbut-3-en-4-olide enol-lactonohydrolase | 3-oxoadipate-enol-lactone + H2O <-> 3-Oxoadipate + H+ | cytosol | 3.1.1.24 | nek:CGZ77_06995 | -
rxn03897_c: benzoate 1,2-dioxygenase | NADH + O2 + H+ + Benzoate -> cis-1,2-dihydroxybenzoate + NAD | cytosol | 1.14.12.10 | hoh:Hoch_5279 | -
rxn03898_c: rxn03898 | NADPH + O2 + H+ + Benzoate -> NADP + cis-1,2-dihydroxybenzoate | cytosol | 1.14.12.10 | hoh:Hoch_5279 | -
rxn00004_c: 4-Hydroxy-4-Methyl-2-Oxoglutarate Pyruvate-Lyase (Pyruvate-Forming) | Parapyruvate <-> 2 Pyruvate | cytosol | 4.1.3.17 | roa:Pd630_LPD07039 | -
rxn00255_c: 4-Carboxy-4-Hydroxy-2-Oxoadipate Oxaloacetate-Lyase (Pyruvate-Forming) | 4-Carboxy-4-hydroxy-2-oxoadipate <-> Pyruvate + Oxaloacetate | cytosol | 4.1.3.17 | roa:Pd630_LPD07039 | -
rxn00592_c: 2,3-Dihydroxybenzoate carboxy-lyase | 2,3-Dihydroxybenzoate + H+ -> Catechol + CO2 | cytosol | 4.1.1.46 | arn:CGK93_10120 or stsi:A4E84_02920 | -
rxn00587_c: Catechol:oxygen 2,3-oxidoreductase(decyclizing) | O2 + Catechol -> 2-Hydroxymuconic semialdehyde + H+ | cytosol | 1.13.11.2 | - | -
rxn01896_c: 2-Hydroxymuconate-Semialdehyde Formylhydrolase | H2O + 2-Hydroxymuconic semialdehyde -> Formate + H+ + Oxopent-4-enoate | cytosol | 3.7.1.9 | - | -